AGORA2 Escherichia coli DEC8E: Lipopolysaccharide biosynthesis
Organism: Escherichia coli DEC8E
30 reactions and 30 genes.

reaction | equation | compartment | EC | gene rule | PMID
3-deoxy-D-manno-octulosonic-acid 8-phosphate synthease, reversible | D-Arabinose 5-phosphate + H2O + Phosphoenolpyruvate <=> 3-Deoxy-D-manno-octulosonate 8-phosphate + phosphate | cytosol | 2.5.1.55 | BE87_RS16630 | -
3-deoxy-manno-octulosonate-8-phosphatase | H2O + 3-Deoxy-D-manno-octulosonate 8-phosphate => 3-Deoxy-D-manno-2-octulosonate + phosphate | cytosol | 3.1.3.45 | BE87_RS05530 | -
3-deoxy-manno-octulosonate cytidylyltransferase | CTP + 3-Deoxy-D-manno-2-octulosonate => CMP-3-deoxy-D-manno-octulosonate + Diphosphate | cytosol | 2.7.7.38 | (BE87_RS18645 or WP_000011601.1) or (WP_000922446.1 or BE87_RS22370 or BE87_RS15555) | -
3-deoxy-D-manno-octulosonic acid transferase | CMP-3-deoxy-D-manno-octulosonate + KDO-lipid IV(A) <=> CMP + H+ + KDO(2)-lipid IV(A) | cytosol | 2.4.99.13 | - | -
Endotoxin Synthesis (lauroyl transferase) | Dodecanoyl-ACP (n-C12:0ACP) + KDO(2)-lipid IV(A) => acyl carrier protein + KDO(2)-lipid IV(A) with laurate | cytosol | 2.3.1.- | BE87_RS17425 or BE87_RS09705 or BE87_RS12820 | -
Endotoxin Synthesis (myristoyl transferase) | KDO(2)-lipid IV(A) with laurate + Myristoyl-ACP (n-C14:0ACP) => acyl carrier protein + KDO(2)-lipid (A) | cytosol | 2.3.1.- | WP_001295501.1 | -
heptosyltransferase I (LPS core synthesis) | ADP-L-glycero-D-manno-heptose + KDO(2)-lipid (A) => ADP + H+ + heptosyl-kdo2-lipidA | cytosol | 2.4.1.- | BE87_RS03485 | -
heptosyltransferase II (LPS core synthesis) | ADP-L-glycero-D-manno-heptose + heptosyl-kdo2-lipidA => ADP + H+ + heptosyl-heptosyl-kdo2-lipidA | cytosol | 2.4.1.- | BE87_RS03490 | -
LPS heptose kinase I (LPS core synthesis) | ATP + heptosyl-heptosyl-kdo2-lipidA => ADP + H+ + phospho-heptosyl-heptosyl-kdo2-lipidA | cytosol | 2.7.1.166 | BE87_RS03460 | -
heptosyltransferase III (LPS core synthesis) | ADP-L-glycero-D-manno-heptose + phospho-heptosyl-heptosyl-kdo2-lipidA => ADP + H+ + heptosyl-phospho-heptosyl-heptosyl-kdo2-lipidA | cytosol | 2.4.1.- | BE87_RS03450 | -
LPS heptose kinase II (LPS core synthesis) | ATP + heptosyl-phospho-heptosyl-heptosyl-kdo2-lipidA => ADP + H+ + phospho-heptosyl-phospho-heptosyl-heptosyl-kdo2-lipidA | cytosol | 2.7.1.167 | - | -
3-deoxy-D-manno-octulosonic acid transferase III (LPS core biosynthesis) | CMP-3-deoxy-D-manno-octulosonate + phospho-heptosyl-phospho-heptosyl-heptosyl-kdo2-lipidA => CMP + H+ + kdo-phospho-heptosyl-phospho-heptosyl-heptosyl-kdo2-lipidA | cytosol | 2.4.99.12 | - | -
rhamnosyltransferase I (LPS core biosynthesis) | dTDP-L-rhamnose + kdo-phospho-heptosyl-phospho-heptosyl-heptosyl-kdo2-lipidA => dTDP + H+ + inner core oligosaccharide lipid A (E coli) | cytosol | 2.4.1.- | - | -
glucosyltransferase I (LPS core synthesis) | inner core oligosaccharide lipid A (E coli) + UDPglucose => glucosyl-inner core oligosaccharide lipid A + H+ + UDP | cytosol | 2.4.1.- | BE87_RS03455 | -
galactosyltransferase I (LPS core synthesis) | glucosyl-inner core oligosaccharide lipid A + UDPglucose => galactosyl-glucosyl-inner core oligosaccharide lipid A + H+ + UDP | cytosol | 2.4.1.- | - | -
glucosyltransferase II (LPS core synthesis) | galactosyl-glucosyl-inner core oligosaccharide lipid A + UDPglucose => glucosyl-galactosyl-glucosyl-inner core oligosaccharide lipid A + H+ + UDP | cytosol | 2.4.1.- | BE87_RS03465 | -
glucosyltransferase III (LPS core synthesis) | glucosyl-galactosyl-glucosyl-inner core oligosaccharide lipid A + UDPglucose => glucosyl-glucosyl-galactosyl-glucosyl-inner core oligosaccharide lipid A + H+ + UDP | cytosol | 2.4.1.- | - | -
heptosyltransferase IV (LPS core synthesis) | ADP-L-glycero-D-manno-heptose + glucosyl-glucosyl-galactosyl-glucosyl-inner core oligosaccharide lipid A => ADP + core oligosaccharide lipid A + H+ | cytosol | 2.4.1.56 | BE87_RS03475 | -
3-deoxy-D-manno-octulosonic acid transferase | CMP-3-deoxy-D-manno-octulosonate + 2,3,23-Tetrakis(beta-hydroxymyristoyl)-D-glucosaminyl-1,6-beta-D-glucosamine 1,4-bisphosphate => CMP + H+ + KDO-lipid IV(A) | cytosol | 2.4.99.12 | - | -
sedoheptulose 7-phosphate isomerase (reversible) | Sedoheptulose 7-phosphate <=> D-Glycero-D-manno-heptose 7-phosphate | cytosol | 5.3.1.- | - | -
D-glycero-D-manno-heptose 7-phosphate kinase | ATP + D-Glycero-D-manno-heptose 7-phosphate => ADP + D-Glycero-D-manno-heptose 1,7-bisphosphate + H+ | cytosol | 2.7.1.167, 2.7.7.70 | - | -
D-glycero-D-manno-heptose 1,7-bisphosphate phosphatase | D-Glycero-D-manno-heptose 1,7-bisphosphate + H2O => D-Glycero-D-manno-heptose 1-phosphate + phosphate | cytosol | 3.1.3.82, 3.1.3.83 | BE87_RS22235 | -
D-glycero-D-manno-hepose 1-phosphate adenyltransferase | ATP + D-Glycero-D-manno-heptose 1-phosphate + H+ => ADP-D-glycero-D-manno-heptose + Diphosphate | cytosol | 2.7.1.167, 2.7.7.70 | - | -
ADP-D-glycero-D-manno-heptose epimerase | ADP-D-glycero-D-manno-heptose => ADP-L-glycero-D-manno-heptose | cytosol | 5.1.3.20 | BE87_RS03495 or WP_001044128.1 | -
dTDP-4-dehydrorhamnose reductase, reversible | dTDP-4-dehydro-6-deoxy-L-mannose(2-) + H+ + NADPH <=> dTDP-L-rhamnose + NADP+ | cytosol | 1.1.1.133 | - | -
UDP-3-O-acetylglucosamine deacetylase | H2O + UDP-3-O-(3-hydroxytetradecanoyl)-N-acetylglucosamine => Acetate + UDP-3-O-(3-hydroxytetradecanoyl)-D-glucosamine | cytosol | 3.5.1.108 | WP_000595476.1 or BE87_RS0124510 | -
UDP-3-O-(3-hydroxymyristoyl)glucosamine acyltransferase | (R)-3-Hydroxytetradecanoyl-[acyl-carrier protein] + UDP-3-O-(3-hydroxytetradecanoyl)-D-glucosamine => acyl carrier protein + H+ + UDP-2,3-bis(3-hydroxytetradecanoyl)glucosamine | cytosol | 2.3.1.191 | BE87_RS22350 or BE87_RS12855 | -
Lipid A disaccaride synthase | 2,3-Bis(3-hydroxytetradecanoyl)-beta-D-glucosaminyl 1-phosphate + UDP-2,3-bis(3-hydroxytetradecanoyl)glucosamine => H+ + Lipid A Disaccharide + UDP | cytosol | 2.4.1.182 | WP_000139660.1 or BE87_RS22335 | -
Tetraacyldisaccharide 4kinase | ATP + Lipid A Disaccharide => ADP + H+ + 2,3,23-Tetrakis(beta-hydroxymyristoyl)-D-glucosaminyl-1,6-beta-D-glucosamine 1,4-bisphosphate | cytosol | 2.7.1.130 | BE87_RS18660 or WP_000570540.1 | -
UDP-sugar hydrolase | H2O + UDP-2,3-bis(3-hydroxytetradecanoyl)glucosamine => 2 H+ + 2,3-Bis(3-hydroxytetradecanoyl)-beta-D-glucosaminyl 1-phosphate + UMP | cytosol | 3.6.1.45 | BE87_RS20565 | -

Genes: BE87_RS03495, WP_001044128.1, BE87_RS17425, BE87_RS09705, BE87_RS12820, WP_001295501.1, BE87_RS03455, BE87_RS03465, BE87_RS22235, BE87_RS03460, BE87_RS03485, BE87_RS03490, BE87_RS03450, BE87_RS03475, BE87_RS18645, WP_000011601.1, WP_000922446.1, BE87_RS22370, BE87_RS15555, BE87_RS05530, BE87_RS16630, WP_000139660.1, BE87_RS22335, BE87_RS18660, WP_000570540.1, BE87_RS22350, BE87_RS12855, WP_000595476.1, BE87_RS0124510, BE87_RS20565